One subsystem of AGORA2 Prevotella bivia JCVIHMP010, a genome-scale metabolic model of Prevotella bivia JCVIHMP010, version 2.01: 8 reactions and 1 gene.
Reactions are grouped by the subsystem they have in other AGORA2 strains.

reaction | equation | compartment | EC | gene rule | PMID
ATP synthase (four protons for one ATP), periplasmatic | ADP [cytoplasm] + 4 H+ [periplasm] + phosphate [cytoplasm] => ATP [cytoplasm] + H2O [cytoplasm] + 3 H+ [cytoplasm] | several | - | - | -
cytochrome oxidase bd (ubiquinol-8: 2 protons), periplasmatic | 2 H+ [cytoplasm] + 0.5 O2 [cytoplasm] + Ubiquinol-8 [cytoplasm] => H2O [cytoplasm] + 2 H+ [periplasm] + Ubiquinone-8 [cytoplasm] | several | - | - | -
hydrogenase (ubiquinone-8: 2 protons), periplasmatic | Hydrogen [cytoplasm] + 2 H+ [cytoplasm] + Ubiquinone-8 [cytoplasm] => 2 H+ [periplasm] + Ubiquinol-8 [cytoplasm] | several | - | - | -
NADH dehydrogenase (ubiquinone-8 ) | H+ + NADH + Ubiquinone-8 => NAD+ + Ubiquinol-8 | cytoplasm | 1.6.5.3 | HMPREF0648_RS03925 | -
NADH dehydrogenase (ubiquinone-8 & 3.5 protons), periplasmatic | 4.5 H+ [cytoplasm] + NADH [cytoplasm] + Ubiquinone-8 [cytoplasm] => 3.5 H+ [periplasm] + NAD+ [cytoplasm] + Ubiquinol-8 [cytoplasm] | several | - | - | -
NADH dehydrogenase (demethylmenaquinone-8 & 0 protons) | 2-Demethylmenaquinone 8 + H+ + NADH => 2-Demethylmenaquinol 8 + NAD+ | cytoplasm | 1.6.5.3 | HMPREF0648_RS03925 | -
cytochrome oxidase bd (menaquinol-8: 2 protons), periplasmatic | 2 H+ [cytoplasm] + Menaquinol 8 [cytoplasm] + 0.5 O2 [cytoplasm] => H2O [cytoplasm] + 2 H+ [periplasm] + Menaquinone 8 [cytoplasm] | several | - | - | -
NADH dehydrogenase (menaquinone-8 & 0 protons) | H+ + Menaquinone 8 + NADH => Menaquinol 8 + NAD+ | cytoplasm | 1.6.5.3 | HMPREF0648_RS03925 | -

Subsystem: Respiration